A KEGG organism pathway
Organism: Rhizobium binxianense (Prokaryotes > Bacteria > Alphaproteobacteria > Rhizobium)
Derived from the reference map by orthology, which does not show that the pathway is active here.

Reactions
  Catechol => 2-Hydroxymuconate semialdehyde. Catechol + Oxygen <=> 2-Hydroxymuconate semialdehyde (R00816, EC 1.13.11.2). Catalysed by catechol 2,3-dioxygenase: PO860_04265.
  4-Methylcatechol => 2-Hydroxy-5-methyl-cis,cis-muconic semialdehyde. 4-Methylcatechol + Oxygen <=> 2-Hydroxy-5-methyl-cis,cis-muconic semialdehyde (R05295, EC 1.13.11.2). Catalysed by catechol 2,3-dioxygenase: PO860_04265.
  trans-Cinnamate => cis-3-(3-Carboxyethenyl)-3,5-cyclohexadiene-1,2-diol. trans-Cinnamate + Oxygen + NADH + H+ <=> cis-3-(3-Carboxyethenyl)-3,5-cyclohexadiene-1,2-diol + NAD+ (R06783, EC 1.14.12.19). Catalysed by 3-phenylpropionate/trans-cinnamate dioxygenase ferredoxin reductase component: PO860_05120, PO860_12020; 3-phenylpropionate/trans-cinnamate dioxygenase ferredoxin component: PO860_12015.
  5-Carboxymethyl-2-hydroxymuconate <=> 5-Carboxy-2-oxohept-3-enedioate (R04379, EC 5.3.3.10). Catalysed by 5-carboxymethyl-2-hydroxymuconate isomerase: PO860_09905.
  Catechol => cis,cis-Muconate. Catechol + Oxygen <=> cis,cis-Muconate (R00817, EC 1.13.11.1). Catalysed by catechol 1,2-dioxygenase: PO860_09945.
  4-Methylcatechol => 3-Methyl-cis,cis-hexadienedioate. 4-Methylcatechol + Oxygen <=> 3-Methyl-cis,cis-hexadienedioate (R05299, EC 1.13.11.1). Catalysed by catechol 1,2-dioxygenase: PO860_09945.
  4-Hydroxybenzoate => 3,4-Dihydroxybenzoate. 4-Hydroxybenzoate + Oxygen + NADPH + H+ <=> 3,4-Dihydroxybenzoate + NADP+ + H2O (R01298, EC 1.14.13.2). Catalysed by p-hydroxybenzoate 3-monooxygenase: pobA (PO860_16510).
  2,3-Dihydroxytoluene => 2-Hydroxy-6-keto-2,4-heptadienoate. 2,3-Dihydroxytoluene + Oxygen <=> 2-Hydroxy-6-keto-2,4-heptadienoate (R04089, EC 1.13.11.2). Catalysed by catechol 2,3-dioxygenase: PO860_04265.
  epsilon-Caprolactone => 6-Hydroxyhexanoic acid. epsilon-Caprolactone + H2O <=> 6-Hydroxyhexanoic acid (R03751, EC 3.1.1.17). Catalysed by gluconolactonase: PO860_17935.
  3-Vinylcatechol => 2-Hydroxy-6-oxoocta-2,4,7-trienoate. 3-Vinylcatechol + Oxygen <=> 2-Hydroxy-6-oxoocta-2,4,7-trienoate (R05404, EC 1.13.11.2). Catalysed by catechol 2,3-dioxygenase: PO860_04265.
  2-Chloromaleylacetate => 2-Maleylacetate. 2-Chloromaleylacetate + NADH <=> 2-Maleylacetate + NAD+ + Cl- (R05355, EC 1.3.1.32). Catalysed by maleylacetate reductase: PO860_04730.
  Phenylpropanoate => cis-3-(Carboxy-ethyl)-3,5-cyclo-hexadiene-1,2-diol. Phenylpropanoate + Oxygen + NADH + H+ <=> cis-3-(Carboxy-ethyl)-3,5-cyclo-hexadiene-1,2-diol + NAD+ (R06782, EC 1.14.12.19). Catalysed by 3-phenylpropionate/trans-cinnamate dioxygenase ferredoxin reductase component: PO860_05120, PO860_12020; 3-phenylpropionate/trans-cinnamate dioxygenase ferredoxin component: PO860_12015.
  1-Hydroxymethylnaphthalene => 1-Naphthaldehyde. 1-Hydroxymethylnaphthalene + NAD+ <=> 1-Naphthaldehyde + NADH + H+ (R06917, EC 1.1.1.1). Catalysed by S-(hydroxymethyl)glutathione dehydrogenase / alcohol dehydrogenase: PO860_09580; alcohol dehydrogenase, propanol-preferring: PO860_04115.
  (2-Naphthyl)methanol => 2-Naphthaldehyde. (2-Naphthyl)methanol + NAD+ <=> 2-Naphthaldehyde + NADH + H+ (R06927, EC 1.1.1.1). Catalysed by S-(hydroxymethyl)glutathione dehydrogenase / alcohol dehydrogenase: PO860_09580; alcohol dehydrogenase, propanol-preferring: PO860_04115.
  2-Bromomaleylacetate => 2-Maleylacetate. 2-Bromomaleylacetate + NADH + H+ <=> 2-Maleylacetate + NAD+ + Bromide (R07781, EC 1.3.1.32). Catalysed by maleylacetate reductase: PO860_04730.

Name of this pathway: Degradation of aromatic compounds - Rhizobium binxianense
KEGG pathway rbin01220
Class: Pathway map
